Cardiolipin Biosynthesis CL(16:0/18:1(9Z)/16:0/22:5(7Z,10Z,13Z,16Z,19Z)) (SMP0027209, PW028086)

Organism: Homo sapiens
Category: Metabolite Pathway / Metabolic

Summary
Cardiolipin (CL) is an important component of the inner mitochondrial membrane where it constitutes about 20% of the total lipid composition. It is essential for the optimal function of numerous enzymes that are involved in mitochondrial energy metabolism. (Wikipedia) Cardiolipin biosynthesis occurs mainly in the mitochondria, but there also exists an alternative synthesis route for CDP-diacylglycerol that takes place in the endoplasmic reticulum. This second route may supplement this pathway. All membrane-localized enzymes are coloured dark green in the image. First, dihydroxyacetone phosphate (or glycerone phosphate) from glycolysis is used by the cytosolic enzyme glycerol-3-phosphate dehydrogenase [NAD(+)] to synthesize sn-glycerol 3-phosphate. Second, the mitochondrial outer membrane enzyme glycerol-3-phosphate acyltransferase esterifies an acyl-group to the sn-1 position of sn-glycerol 3-phosphate to form 1-acyl-sn-glycerol 3-phosphate (lysophosphatidic acid or LPA). Third, the enzyme 1-acyl-sn-glycerol-3-phosphate acyltransferase converts LPA into phosphatidic acid (PA or 1,2-diacyl-sn-glycerol 3-phosphate) by esterifying an acyl-group to the sn-2 position of the glycerol backbone. PA is then transferred to the inner mitochondrial membrane to continue cardiolipin synthesis. Fourth, magnesium-dependent phosphatidate cytidylyltransferase catalyzes the conversion of PA into CDP-diacylglycerol. Fifth, CDP-diacylglycerol--glycerol-3-phosphate 3-phosphatidyltransferase synthesizes phosphatidylglycerophosphate (PGP). Sixth, phosphatidylglycerophosphatase and protein-tyrosine phosphatase dephosphorylates PGP to form phosphatidylglycerol (PG). Last, cardiolipin synthase catalyzes the synthesis of cardiolipin by transferring a phosphatidyl group from a second CDP-diacylglycerol to PG. It requires a divalent metal cation cofactor.

Proteins
Phosphatidate cytidylyltransferase 2 (CDS2, O95674); Cardiolipin synthase (CRLS1, Q9UJA2); CDP-diacylglycerol--glycerol-3-phosphate 3-phosphatidyltransferase, mitochondrial (PGS1, Q32NB8); Glycerol-3-phosphate acyltransferase 1, mitochondrial (GPAM, Q9HCL2); Glycerol-3-phosphate dehydrogenase [NAD(+)], cytoplasmic (GPD1, P21695); Phosphatidylglycerophosphatase and protein-tyrosine phosphatase 1 (PTPMT1, Q8WUK0); 1-acyl-sn-glycerol-3-phosphate acyltransferase epsilon (AGPAT5, Q9NUQ2)

Metabolites
CDP-DG(16:0/18:1(9Z)); CDP-DG(16:0/22:5(7Z,10Z,13Z,16Z,19Z)); CL(16:0/18:1(9Z)/16:0/22:5(7Z,10Z,13Z,16Z,19Z)); Coenzyme A; Cytidine monophosphate; Cytidine triphosphate; Dihydroxyacetone phosphate; Glycerol 3-phosphate; Hydrogen Ion; LPA(16:0/0:0); NAD; NADH; Oleoyl-CoA; PA(16:0/18:1(9Z)); PG(16:0/18:1(9Z)); PGP(16:0/18:1(9Z)); Palmityl-CoA; Phosphate; Pyrophosphate; Water

Steps
1. NADH + Dihydroxyacetone phosphate + Hydrogen Ion => NAD + Glycerol 3-phosphate; catalysed by Glycerol-3-phosphate dehydrogenase [NAD(+)], cytoplasmic (GPD1)
2. Palmityl-CoA + Glycerol 3-phosphate => Coenzyme A + LPA(16:0/0:0); catalysed by Glycerol-3-phosphate acyltransferase 1, mitochondrial (GPAM)
3. Oleoyl-CoA + LPA(16:0/0:0) => Coenzyme A + PA(16:0/18:1(9Z)); catalysed by 1-acyl-sn-glycerol-3-phosphate acyltransferase epsilon (AGPAT5)
4. PA(16:0/18:1(9Z)) + Cytidine triphosphate => CDP-DG(16:0/18:1(9Z)) + Pyrophosphate; catalysed by Phosphatidate cytidylyltransferase 2 (CDS2); EC 2.7.7.41
5. CDP-DG(16:0/18:1(9Z)) + Glycerol 3-phosphate => Cytidine monophosphate + PGP(16:0/18:1(9Z)); catalysed by CDP-diacylglycerol--glycerol-3-phosphate 3-phosphatidyltransferase, mitochondrial (PGS1); EC 2.7.8.5
6. Water + PGP(16:0/18:1(9Z)) => PG(16:0/18:1(9Z)) + Phosphate; catalysed by Phosphatidylglycerophosphatase and protein-tyrosine phosphatase 1 (PTPMT1)
7. PG(16:0/18:1(9Z)) + CDP-DG(16:0/22:5(7Z,10Z,13Z,16Z,19Z)) => Cytidine monophosphate + CL(16:0/18:1(9Z)/16:0/22:5(7Z,10Z,13Z,16Z,19Z)); catalysed by Cardiolipin synthase (CRLS1)

Linked pathways
Glycolysis via Dihydroxyacetone phosphate

References
PMID 16678169, PMID 21173190, PMID 22409430, PMID 18238778, PMID 16460752, PMID 24549054, PMID 7772607, PMID 14702039, PMID 17974005